model (cdalldorf/coralme): Oxidative Phosphorylation
Organism: an organism or community that the file does not name
24 reactions and 64 genes.
The model file names no subsystems; reactions are grouped by the subsystem or pathway that their identifiers have in BiGG, VMH, KEGG or MetaCyc, so a group may be only a fragment of its pathway.

1. ATP synthase (four protons for one ATP) (periplasm), EC 3.6.3.14
   ADP [cytosol] + 4 H+ [periplasm] + Phosphate [cytosol] => ATP [cytosol] + H2O [cytosol] + 3 H+ [cytosol]
   Genes: G_PA14_73260 [I9X29_30800] and G_PA14_73310 [I9X29_30820] and G_PA14_73230 [I9X29_30785] and G_PA14_73240 [I9X29_30790] and G_PA14_73300 [I9X29_30815] and G_PA14_73290 [I9X29_30810] and G_PA14_73250 [I9X29_30795] and G_PA14_73280 [I9X29_30805] and G_PA14_73320 [I9X29_30825]

2. Ubiquinol   cytochrome c reductase, EC 1.10.2.2
   2 Ferricytochrome c [cytosol] + 2 H+ [cytosol] + Ubiquinol-8 [cytosol] => 2 Ferrocytochrome c [cytosol] + 2 H+ [periplasm] + Ubiquinone-8 [cytosol]
   Genes: G_PA14_57570 [I9X29_24875] and G_PA14_57560 [I9X29_24870] and G_PA14_57540 [I9X29_24865]

3. Glycerol-3-phosphate dehydrogenase (ubiquinone-8), EC 1.1.5.3
   Glycerol 3-phosphate + Ubiquinone-8 => Dihydroxyacetone phosphate + Ubiquinol-8  (cytosol)
   Genes: G_PA14_24950 [I9X29_10220] or G_PA14_17930 [I9X29_07300] or G_PA14_45170 [I9X29_18730]

4. Glucose dehydrogenase (ubiquinone-8 as acceptor) (periplasm), EC 1.1.5.2
   D-Glucose [periplasm] + H2O [periplasm] + Ubiquinone-8 [cytosol] => D-Gluconate [periplasm] + H+ [periplasm] + Ubiquinol-8 [cytosol]
   Genes: G_PA14_34970 [I9X29_14295]

5. L-Lactate dehydrogenase (ubiquinone), EC 1.1.2.3
   L-Lactate + Ubiquinone-8 => Pyruvate + Ubiquinol-8  (cytosol)
   Genes: G_PA14_63090 [I9X29_26715]

6. Pyruvate oxidase, EC 1.2.5.1
   H2O + Pyruvate + Ubiquinone-8 => Acetate + CO2 + Ubiquinol-8  (cytosol)
   Genes: G_PA14_69925 [I9X29_29465]

7. Pyruvate oxidase, EC 1.2.5.1
   H2O + Pyruvate + Ubiquinone-9 => Acetate + CO2 + Ubiquinol-9  (cytosol)
   Genes: G_PA14_69925 [I9X29_29465]

8. NADH dehydrogenase (ubiquinone-8 & 3 protons) (periplasm), EC 1.6.5.3
   4 H+ [cytosol] + NADH [cytosol] + Ubiquinone-8 [cytosol] => 3 H+ [periplasm] + NAD+ [cytosol] + Ubiquinol-8 [cytosol]
   Genes: G_PA14_30020 [I9X29_12355] and G_PA14_30010 [I9X29_12350] and G_PA14_29990 [I9X29_12345] and G_PA14_29980 [I9X29_12340] and G_PA14_29970 [I9X29_12335] and G_PA14_29940 [I9X29_12330] and G_PA14_29930 [I9X29_12325] and G_PA14_29920 [I9X29_12320] and G_PA14_29900 [I9X29_12315] and G_PA14_29890 [I9X29_12310] and G_PA14_29880 [I9X29_12305] and G_PA14_29860 [I9X29_12300] and G_PA14_29850 [I9X29_12295]

9. NADH dehydrogenase (ubiquinone-8 ), EC 1.6.5.2, 1.6.99.3
   H+ + NADH + Ubiquinone-8 => NAD+ + Ubiquinol-8  (cytosol)
   Genes: G_PA14_58870 [I9X29_25420] or G_PA14_65760 [I9X29_27775]

10. NADPH Quinone Reductase (Ubiquinone-8), EC 1.6.5.2, 1.6.5.5
   H+ + NADPH + Ubiquinone-8 => NADP+ + Ubiquinol-8  (cytosol)
   Genes: G_PA14_29460 [I9X29_12125] or G_PA14_00250 [I9X29_00115] or G_PA14_65760 [I9X29_27775]

11. NAD transhydrogenase, EC 1.6.1.1, 1.6.1.2, 1.6.1.3
   NAD+ + NADPH => NADH + NADP+  (cytosol)
   Genes: G_PA14_25390 [I9X29_10390]

12. NAD(P) transhydrogenase (periplasm), EC 1.6.1.1, 1.6.1.2
   2 H+ [periplasm] + NADH [cytosol] + NADP+ [cytosol] => 2 H+ [cytosol] + NAD+ [cytosol] + NADPH [cytosol]
   Genes: G_PA14_02470 [I9X29_01015] and G_PA14_02450 [I9X29_01005] and G_PA14_02460 [I9X29_01010]

13. Thioredoxin reductase (NADPH), EC 1.6.4.5, 1.8.1.9
   H+ + NADPH + Oxidized thioredoxin => NADP+ + Reduced thioredoxin  (cytosol)
   Genes: (G_PA14_69200 [I9X29_29165] and G_PA14_53290 [I9X29_22810]) or (G_PA14_30280 [I9X29_12460] and G_PA14_69200 [I9X29_29165])

14. Quinol monooxygenase (Ubiquinol-8)
   2 O2 + Ubiquinol-8 => 2 H+ + 2 Superoxide anion + Ubiquinone-8  (cytosol)
   Genes: G_PA14_18180 [I9X29_07390]

15. Formate dehydrogenase (quinone-8) (periplasm), EC 1.2.1.2
   Formate [periplasm] + 2 H+ [cytosol] + Ubiquinone-8 [cytosol] => CO2 [periplasm] + H+ [periplasm] + Ubiquinol-8 [cytosol]
   Genes: G_PA14_63580 [I9X29_26940] and G_PA14_63605 [I9X29_26945] and G_PA14_63570 [I9X29_26935]

16. SUCD4i, EC 1.5.5.1
   FADH2 + Ubiquinone-8 => FAD + Ubiquinol-8  (cytosol)
   Genes: G_PA14_25880 [I9X29_10595] and G_PA14_25860 [I9X29_10590] and G_PA14_25840 [I9X29_10585]

17. Succinate dehydrogenase (irreversible), EC 1.3.5.1, 1.3.5.4
   Ubiquinone-8 + Succinate => Fumarate + Ubiquinol-8  (cytosol)
   Genes: G_PA14_44020 [I9X29_18225] and G_PA14_44030 [I9X29_18230] and G_PA14_44050 [I9X29_18235] and G_PA14_44060 [I9X29_18240]

18. Succinate dehydrogenase (irreversible), EC 1.3.5.1, 1.3.5.4
   Ubiquinone-9 + Succinate => Fumarate + Ubiquinol-9  (cytosol)
   Genes: G_PA14_44020 [I9X29_18225] and G_PA14_44030 [I9X29_18230] and G_PA14_44050 [I9X29_18235] and G_PA14_44060 [I9X29_18240]

19. Nitrate reductase (Ubiquinol-8) (periplasm), EC 1.7.99.4
   2 H+ [cytosol] + Nitrate [cytosol] + Ubiquinol-8 [cytosol] => H2O [cytosol] + 2 H+ [periplasm] + Nitrite [cytosol] + Ubiquinone-8 [cytosol]
   Genes: G_PA14_13810 [I9X29_05510] and G_PA14_13830 [I9X29_05515] and G_PA14_13800 [I9X29_05505] and G_PA14_13780 [I9X29_05500]

20. Nitrite Reductase (NADH), EC 1.7.1.15, 1.7.1.4
   5 H+ + 3 NADH + Nitrite => 2 H2O + 3 NAD+ + Ammonium  (cytosol)
   Genes: G_PA14_41530 [I9X29_17225] and G_PA14_41540 [I9X29_17230]

21. Nitrate reductase (Ubiquinol-8) (periplasm), EC 1.7.99.4
   2 H+ [cytosol] + Nitrate [cytosol] + Ubiquinol-9 [cytosol] => H2O [cytosol] + 2 H+ [periplasm] + Nitrite [cytosol] + Ubiquinone-9 [cytosol]
   Genes: G_PA14_13810 [I9X29_05510] and G_PA14_13830 [I9X29_05515] and G_PA14_13800 [I9X29_05505] and G_PA14_13780 [I9X29_05500]

22. Glucose dehydrogenase (ubiquinone-8 as acceptor) (periplasm), EC 1.1.5.2
   D-Glucose [periplasm] + H2O [periplasm] + Ubiquinone-9 [cytosol] => D-Gluconate [periplasm] + H+ [periplasm] + Ubiquinol-9 [cytosol]
   Genes: G_PA14_34970 [I9X29_14295]

23. Formate dehydrogenase (quinone-8) (periplasm), EC 1.2.1.2
   Formate [periplasm] + 2 H+ [cytosol] + Ubiquinone-9 [cytosol] => CO2 [periplasm] + H+ [periplasm] + Ubiquinol-9 [cytosol]
   Genes: G_PA14_63580 [I9X29_26940] and G_PA14_63605 [I9X29_26945] and G_PA14_63570 [I9X29_26935]

24. Cytochrome oxidase bo3 (ubiquinol-8: 4 protons) (periplasm), EC 1.10.3.-, 2.5.1.-
   4 H+ [cytosol] + 0.5 O2 [cytosol] + Ubiquinol-8 [cytosol] => H2O [cytosol] + 4 H+ [periplasm] + Ubiquinone-8 [cytosol]
   Genes: G_PA14_47210 [I9X29_19640] and G_PA14_47190 [I9X29_19635] and G_PA14_47180 [I9X29_19630] and G_PA14_47160 [I9X29_19625] and G_PA14_47150 [I9X29_19620] Closed in the default model.

Genes: G_PA14_73260, G_PA14_73310, G_PA14_73230, G_PA14_73240, G_PA14_73300, G_PA14_73290, G_PA14_73250, G_PA14_73280, G_PA14_73320, G_PA14_57570, G_PA14_57560, G_PA14_57540, G_PA14_24950, G_PA14_17930, G_PA14_45170, G_PA14_34970, G_PA14_63090, G_PA14_30020, G_PA14_30010, G_PA14_29990, G_PA14_29980, G_PA14_29970, G_PA14_29940, G_PA14_29930, G_PA14_29920, G_PA14_29900, G_PA14_29890, G_PA14_29880, G_PA14_29860, G_PA14_29850, G_PA14_58870, G_PA14_65760, G_PA14_29460, G_PA14_00250, G_PA14_25390, G_PA14_69925, G_PA14_02470, G_PA14_02450, G_PA14_02460, G_PA14_69200, G_PA14_53290, G_PA14_30280, G_PA14_18180, G_PA14_63580, G_PA14_63605, G_PA14_63570, G_PA14_25880, G_PA14_25860, G_PA14_25840, G_PA14_44020, G_PA14_44030, G_PA14_44050, G_PA14_44060, G_PA14_13810, G_PA14_13830, G_PA14_13800, G_PA14_13780, G_PA14_41530, G_PA14_41540, G_PA14_47210, G_PA14_47190, G_PA14_47180, G_PA14_47160, G_PA14_47150